A KEGG organism pathway
Organism: Tepidanaerobacter acetatoxydans Re1 (Prokaryotes > Bacteria > Clostridia > Tepidanaerobacter)
The steps and any description are KEGG's general ones. This genome's genes are matched to them by orthology.
Only part of this genome's gene assignments is listed here. (part 1 of 4)

Reaction sequence 1 (genes listed for only part of it)
1. Acetyl-[acyl-carrier protein] + Malonyl-[acyl-carrier protein] <=> Acetoacetyl-[acp]. Acetyl-[acyl-carrier protein] + Malonyl-[acyl-carrier protein] <=> Acetoacetyl-[acp] + CO2 + Acyl-carrier protein (R04355, EC 2.3.1.179). Catalysed by 3-oxoacyl-[acyl-carrier-protein] synthase II: TepRe1_1192.
2. Acetoacetyl-[acp] <=> (3R)-3-Hydroxybutanoyl-[acyl-carrier protein]. (3R)-3-Hydroxybutanoyl-[acyl-carrier protein] + NADP+ <=> Acetoacetyl-[acp] + NADPH + H+ (R04533, EC 1.1.1.100). Catalysed by 3-oxoacyl-[acyl-carrier protein] reductase: TepRe1_1190.
3. (3R)-3-Hydroxybutanoyl-[acyl-carrier protein] <=> But-2-enoyl-[acyl-carrier protein]. (3R)-3-Hydroxybutanoyl-[acyl-carrier protein] <=> But-2-enoyl-[acyl-carrier protein] + H2O (R04428, EC 4.2.1.59). Catalysed by 3-hydroxyacyl-[acyl-carrier-protein] dehydratase: TepRe1_2065.
4. But-2-enoyl-[acyl-carrier protein] <=> Butyryl-[acp]. Reaction R04429 or R04430.
5. Butyryl-[acp] + Malonyl-[acyl-carrier protein] <=> 3-Oxohexanoyl-[acp]. Butyryl-[acp] + Malonyl-[acyl-carrier protein] <=> 3-Oxohexanoyl-[acp] + CO2 + Acyl-carrier protein (R04952, EC 2.3.1.179). Catalysed by 3-oxoacyl-[acyl-carrier-protein] synthase II: TepRe1_1192.
6. 3-Oxohexanoyl-[acp] <=> (3R)-3-Hydroxyhexanoyl-[acyl-carrier protein]. (3R)-3-Hydroxyhexanoyl-[acyl-carrier protein] + NADP+ <=> 3-Oxohexanoyl-[acp] + NADPH + H+ (R04953, EC 1.1.1.100). Catalysed by 3-oxoacyl-[acyl-carrier protein] reductase: TepRe1_1190.
7. (3R)-3-Hydroxyhexanoyl-[acyl-carrier protein] <=> trans-Hex-2-enoyl-[acp]. (3R)-3-Hydroxyhexanoyl-[acyl-carrier protein] <=> trans-Hex-2-enoyl-[acp] + H2O (R04954, EC 4.2.1.59). Catalysed by 3-hydroxyacyl-[acyl-carrier-protein] dehydratase: TepRe1_2065.
8. trans-Hex-2-enoyl-[acp] <=> Hexanoyl-[acp]. Reaction R04955 or R04956.
9. Hexanoyl-[acp] + Malonyl-[acyl-carrier protein] <=> 3-Oxooctanoyl-[acp]. Hexanoyl-[acp] + Malonyl-[acyl-carrier protein] <=> 3-Oxooctanoyl-[acp] + CO2 + Acyl-carrier protein (R04957, EC 2.3.1.179). Catalysed by 3-oxoacyl-[acyl-carrier-protein] synthase II: TepRe1_1192.
10. 3-Oxooctanoyl-[acp] <=> (3R)-3-Hydroxyoctanoyl-[acyl-carrier protein]. (3R)-3-Hydroxyoctanoyl-[acyl-carrier protein] + NADP+ <=> 3-Oxooctanoyl-[acp] + NADPH + H+ (R04536, EC 1.1.1.100). Catalysed by 3-oxoacyl-[acyl-carrier protein] reductase: TepRe1_1190.
11. (3R)-3-Hydroxyoctanoyl-[acyl-carrier protein] <=> trans-Oct-2-enoyl-[acp]. (3R)-3-Hydroxyoctanoyl-[acyl-carrier protein] <=> trans-Oct-2-enoyl-[acp] + H2O (R04537, EC 4.2.1.59). Catalysed by 3-hydroxyacyl-[acyl-carrier-protein] dehydratase: TepRe1_2065.
12. trans-Oct-2-enoyl-[acp] <=> Octanoyl-[acp]. Reaction R04958 or R04959.
13. Octanoyl-[acp] + Malonyl-[acyl-carrier protein] <=> 3-Oxodecanoyl-[acp]. Octanoyl-[acp] + Malonyl-[acyl-carrier protein] <=> 3-Oxodecanoyl-[acp] + CO2 + Acyl-carrier protein (R04960, EC 2.3.1.179). Catalysed by 3-oxoacyl-[acyl-carrier-protein] synthase II: TepRe1_1192.
14. 3-Oxodecanoyl-[acp] <=> (3R)-3-Hydroxydecanoyl-[acyl-carrier protein]. (3R)-3-Hydroxydecanoyl-[acyl-carrier protein] + NADP+ <=> 3-Oxodecanoyl-[acp] + NADPH (R04534, EC 1.1.1.100). Catalysed by 3-oxoacyl-[acyl-carrier protein] reductase: TepRe1_1190.
15. (3R)-3-Hydroxydecanoyl-[acyl-carrier protein] <=> trans-Dec-2-enoyl-[acp]. (3R)-3-Hydroxydecanoyl-[acyl-carrier protein] <=> trans-Dec-2-enoyl-[acp] + H2O (R04535, EC 4.2.1.59). Catalysed by 3-hydroxyacyl-[acyl-carrier-protein] dehydratase: TepRe1_2065.
16. trans-Dec-2-enoyl-[acp] <=> Decanoyl-[acp]. Reaction R04961 or R04962.
17. Decanoyl-[acp] + Malonyl-[acyl-carrier protein] <=> 3-Oxododecanoyl-[acp]. Decanoyl-[acp] + Malonyl-[acyl-carrier protein] <=> 3-Oxododecanoyl-[acp] + CO2 + Acyl-carrier protein (R04963, EC 2.3.1.179). Catalysed by 3-oxoacyl-[acyl-carrier-protein] synthase II: TepRe1_1192.
18. 3-Oxododecanoyl-[acp] <=> (3R)-3-Hydroxydodecanoyl-[acyl-carrier protein]. (3R)-3-Hydroxydodecanoyl-[acyl-carrier protein] + NADP+ <=> 3-Oxododecanoyl-[acp] + NADPH + H+ (R04964, EC 1.1.1.100). Catalysed by 3-oxoacyl-[acyl-carrier protein] reductase: TepRe1_1190.
19. (3R)-3-Hydroxydodecanoyl-[acyl-carrier protein] <=> trans-Dodec-2-enoyl-[acp]. (3R)-3-Hydroxydodecanoyl-[acyl-carrier protein] <=> trans-Dodec-2-enoyl-[acp] + H2O (R04965, EC 4.2.1.59). Catalysed by 3-hydroxyacyl-[acyl-carrier-protein] dehydratase: TepRe1_2065.
20. trans-Dodec-2-enoyl-[acp] <=> Dodecanoyl-[acyl-carrier protein]. Reaction R04724 or R04725.
21. Dodecanoyl-[acyl-carrier protein] + Malonyl-[acyl-carrier protein] <=> 3-Oxotetradecanoyl-[acp]. Dodecanoyl-[acyl-carrier protein] + Malonyl-[acyl-carrier protein] <=> 3-Oxotetradecanoyl-[acp] + CO2 + Acyl-carrier protein (R04726, EC 2.3.1.179). Catalysed by 3-oxoacyl-[acyl-carrier-protein] synthase II: TepRe1_1192.
22. 3-Oxotetradecanoyl-[acp] <=> (3R)-3-Hydroxytetradecanoyl-[acyl-carrier protein]. (3R)-3-Hydroxytetradecanoyl-[acyl-carrier protein] + NADP+ <=> 3-Oxotetradecanoyl-[acp] + NADPH + H+ (R04566, EC 1.1.1.100). Catalysed by 3-oxoacyl-[acyl-carrier protein] reductase: TepRe1_1190.
23. (3R)-3-Hydroxytetradecanoyl-[acyl-carrier protein] <=> trans-Tetradec-2-enoyl-[acp]. (3R)-3-Hydroxytetradecanoyl-[acyl-carrier protein] <=> trans-Tetradec-2-enoyl-[acp] + H2O (R04568, EC 4.2.1.59). Catalysed by 3-hydroxyacyl-[acyl-carrier-protein] dehydratase: TepRe1_2065.
24. trans-Tetradec-2-enoyl-[acp] <=> Tetradecanoyl-[acp]. Reaction R04966 or R04967.
25. Tetradecanoyl-[acp] + Malonyl-[acyl-carrier protein] <=> 3-Oxohexadecanoyl-[acp]. Tetradecanoyl-[acp] + Malonyl-[acyl-carrier protein] <=> 3-Oxohexadecanoyl-[acp] + CO2 + Acyl-carrier protein (R04968, EC 2.3.1.179). Catalysed by 3-oxoacyl-[acyl-carrier-protein] synthase II: TepRe1_1192.
26. 3-Oxohexadecanoyl-[acp] <=> (3R)-3-Hydroxypalmitoyl-[acyl-carrier protein]. (3R)-3-Hydroxypalmitoyl-[acyl-carrier protein] + NADP+ <=> 3-Oxohexadecanoyl-[acp] + NADPH + H+ (R04543, EC 1.1.1.100). Catalysed by 3-oxoacyl-[acyl-carrier protein] reductase: TepRe1_1190.
27. (3R)-3-Hydroxypalmitoyl-[acyl-carrier protein] <=> trans-Hexadec-2-enoyl-[acp]. (3R)-3-Hydroxypalmitoyl-[acyl-carrier protein] <=> trans-Hexadec-2-enoyl-[acp] + H2O (R04544, EC 4.2.1.59). Catalysed by 3-hydroxyacyl-[acyl-carrier-protein] dehydratase: TepRe1_2065.
28. trans-Hexadec-2-enoyl-[acp] <=> Hexadecanoyl-[acp]. Reaction R04969 or R04970.

Reaction sequence 2
1. Pyruvate <=> (S)-2-Acetolactate. (S)-2-Acetolactate + CO2 <=> 2 Pyruvate (R00226, EC 2.2.1.6). Catalysed by acetolactate synthase I/II/III large subunit: TepRe1_1936, TepRe1_1943; acetolactate synthase I/III small subunit: TepRe1_1942, TepRe1_2521.
2. (S)-2-Acetolactate <=> 3-Hydroxy-3-methyl-2-oxobutanoic acid (R05071, EC 1.1.1.86). Catalysed by ketol-acid reductoisomerase: TepRe1_1941.
3. 3-Hydroxy-3-methyl-2-oxobutanoic acid => (R)-2,3-Dihydroxy-3-methylbutanoate. (R)-2,3-Dihydroxy-3-methylbutanoate + NADP+ <=> 3-Hydroxy-3-methyl-2-oxobutanoic acid + NADPH + H+ (R04440, EC 1.1.1.86). Catalysed by ketol-acid reductoisomerase: TepRe1_1941.
- Alternative to steps 2-3: (S)-2-Acetolactate => (R)-2,3-Dihydroxy-3-methylbutanoate. (R)-2,3-Dihydroxy-3-methylbutanoate + NADP+ <=> (S)-2-Acetolactate + NADPH + H+ (R04439, EC 1.1.1.86). Catalysed by ketol-acid reductoisomerase: TepRe1_1941.
4. (R)-2,3-Dihydroxy-3-methylbutanoate <=> 3-Methyl-2-oxobutanoic acid. (R)-2,3-Dihydroxy-3-methylbutanoate <=> 3-Methyl-2-oxobutanoic acid + H2O (R04441, EC 4.2.1.9). Catalysed by dihydroxy-acid dehydratase: TepRe1_1951, TepRe1_2520.
5. 3-Methyl-2-oxobutanoic acid <=> L-Valine. L-Valine + 2-Oxoglutarate <=> 3-Methyl-2-oxobutanoic acid + L-Glutamate (R01214, EC 2.6.1.42). Catalysed by branched-chain amino acid aminotransferase: TepRe1_1935.
6. New starting compound: 2-Oxobutanoate <=> (S)-2-Aceto-2-hydroxybutanoate. Pyruvate + 2-Oxobutanoate <=> (S)-2-Aceto-2-hydroxybutanoate + CO2 (R08648, EC 2.2.1.6). Catalysed by acetolactate synthase I/II/III large subunit: TepRe1_1936, TepRe1_1943; acetolactate synthase I/III small subunit: TepRe1_1942, TepRe1_2521.
7. (S)-2-Aceto-2-hydroxybutanoate <=> (R)-3-Hydroxy-3-methyl-2-oxopentanoate (R05069, EC 1.1.1.86). Catalysed by ketol-acid reductoisomerase: TepRe1_1941.
8. (R)-3-Hydroxy-3-methyl-2-oxopentanoate => (R)-2,3-Dihydroxy-3-methylpentanoate. (R)-2,3-Dihydroxy-3-methylpentanoate + NADP+ <=> (R)-3-Hydroxy-3-methyl-2-oxopentanoate + NADPH + H+ (R05068, EC 1.1.1.86). Catalysed by ketol-acid reductoisomerase: TepRe1_1941.
9. (R)-2,3-Dihydroxy-3-methylpentanoate <=> (S)-3-Methyl-2-oxopentanoic acid. (R)-2,3-Dihydroxy-3-methylpentanoate <=> (S)-3-Methyl-2-oxopentanoic acid + H2O (R05070, EC 4.2.1.9). Catalysed by dihydroxy-acid dehydratase: TepRe1_1951, TepRe1_2520.
10. (S)-3-Methyl-2-oxopentanoic acid <=> L-Isoleucine. L-Isoleucine + 2-Oxoglutarate <=> (S)-3-Methyl-2-oxopentanoic acid + L-Glutamate (R02199, EC 2.6.1.42). Catalysed by branched-chain amino acid aminotransferase: TepRe1_1935.

Reaction sequence 3
1. alpha-D-Glucose <=> alpha-D-Glucose 6-phosphate. ATP + alpha-D-Glucose <=> ADP + alpha-D-Glucose 6-phosphate (R01786, EC 2.7.1.1, 2.7.1.2). Catalysed by hexokinase: TepRe1_1567; glucokinase: TepRe1_0743.
2. alpha-D-Glucose 6-phosphate <=> D-Fructose 6-phosphate (R13199, EC 5.3.1.9). Catalysed by glucose/mannose-6-phosphate isomerase: TepRe1_0691, TepRe1_0745.
3. D-Fructose 6-phosphate <=> D-Fructose 1,6-bisphosphate. ATP + D-Fructose 6-phosphate <=> ADP + D-Fructose 1,6-bisphosphate (R00756, EC 2.7.1.11). Catalysed by 6-phosphofructokinase 1: TepRe1_0710; ATP-dependent phosphofructokinase / diphosphate-dependent phosphofructokinase: TepRe1_0478, TepRe1_2209.
4. D-Fructose 1,6-bisphosphate <=> Glycerone phosphate + D-Glyceraldehyde 3-phosphate (R01068, EC 4.1.2.13). Catalysed by fructose 1,6-bisphosphate aldolase/phosphatase: TepRe1_1706; fructose-bisphosphate aldolase, class II: TepRe1_0269, TepRe1_1682, TepRe1_2144, TepRe1_2542.
5. Glycerone phosphate <=> D-Glyceraldehyde 3-phosphate. D-Glyceraldehyde 3-phosphate <=> Glycerone phosphate (R01015, EC 5.3.1.1). Catalysed by triosephosphate isomerase (TIM): TepRe1_1974.
6. D-Glyceraldehyde 3-phosphate <=> 3-Phospho-D-glyceroyl phosphate. D-Glyceraldehyde 3-phosphate + Orthophosphate + NAD+ <=> 3-Phospho-D-glyceroyl phosphate + NADH + H+ (R01061, EC 1.2.1.12). Catalysed by glyceraldehyde 3-phosphate dehydrogenase (phosphorylating): TepRe1_1977.
7. 3-Phospho-D-glyceroyl phosphate <=> 3-Phospho-D-glycerate. ATP + 3-Phospho-D-glycerate <=> ADP + 3-Phospho-D-glyceroyl phosphate (R01512, EC 2.7.2.3). Catalysed by phosphoglycerate kinase: TepRe1_1975.
8. 3-Phospho-D-glycerate <=> 2-Phospho-D-glycerate. 2-Phospho-D-glycerate <=> 3-Phospho-D-glycerate (R01518, EC 5.4.2.12). Catalysed by 2,3-bisphosphoglycerate-independent phosphoglycerate mutase: TepRe1_1973.
9. 2-Phospho-D-glycerate <=> Phosphoenolpyruvate. 2-Phospho-D-glycerate <=> Phosphoenolpyruvate + H2O (R00658, EC 4.2.1.11). Catalysed by enolase 1/2/3: TepRe1_1972.
10. Phosphoenolpyruvate <=> Pyruvate. ATP + Pyruvate <=> ADP + Phosphoenolpyruvate (R00200, EC 2.7.1.40). Catalysed by pyruvate kinase: TepRe1_0711.

Reaction sequence 4
1. Cob(II)yrinate a,c diamide <=> Adenosyl cobyrinate a,c diamide. 2 ATP + 2 Cob(II)yrinate a,c diamide + [Reduced NADPH---hemoprotein reductase] <=> 2 Triphosphate + 2 Adenosyl cobyrinate a,c diamide + [Oxidized NADPH---hemoprotein reductase] (R12184, EC 2.5.1.17). Catalysed by cob(I)alamin adenosyltransferase: TepRe1_1208, TepRe1_1680.
2. Adenosyl cobyrinate a,c diamide <=> Adenosyl cobyrinate hexaamide. Adenosyl cobyrinate a,c diamide + 4 L-Glutamine + 4 ATP + 4 H2O <=> Adenosyl cobyrinate hexaamide + 4 L-Glutamate + 4 Orthophosphate + 4 ADP (R05225, EC 6.3.5.10). Catalysed by adenosylcobyric acid synthase: TepRe1_1504.
3. Adenosyl cobyrinate hexaamide <=> Adenosyl cobinamide. ATP + Adenosyl cobyrinate hexaamide + (R)-1-Aminopropan-2-ol <=> ADP + Orthophosphate + Adenosyl cobinamide (R07302, EC 6.3.1.10). Catalysed by adenosylcobinamide-phosphate synthase: TepRe1_1004.
4. Adenosyl cobinamide <=> Adenosyl cobinamide phosphate. Adenosyl cobinamide + ATP <=> Adenosyl cobinamide phosphate + ADP (R05221, EC 2.7.1.156). Catalysed by adenosylcobinamide kinase / adenosylcobinamide-phosphate guanylyltransferase: TepRe1_1001. Alternatively: Adenosyl cobinamide + GTP <=> Adenosyl cobinamide phosphate + GDP (R06558, EC 2.7.1.156). Catalysed by adenosylcobinamide kinase / adenosylcobinamide-phosphate guanylyltransferase: TepRe1_1001.
- Alternative to steps 3-4: Adenosyl cobyrinate hexaamide <=> Adenosyl cobinamide phosphate. Adenosyl cobyrinate hexaamide + D-1-Aminopropan-2-ol O-phosphate + ATP <=> Adenosyl cobinamide phosphate + ADP + Orthophosphate (R06529, EC 6.3.1.10). Catalysed by adenosylcobinamide-phosphate synthase: TepRe1_1004.
5. Adenosyl cobinamide phosphate <=> Adenosine-GDP-cobinamide. Adenosyl cobinamide phosphate + GTP <=> Adenosine-GDP-cobinamide + Diphosphate (R05222, EC 2.7.7.62). Catalysed by adenosylcobinamide kinase / adenosylcobinamide-phosphate guanylyltransferase: TepRe1_1001.
6. New starting compound: Dimethylbenzimidazole <=> N1-(5-Phospho-alpha-D-ribosyl)-5,6-dimethylbenzimidazole. Nicotinate D-ribonucleotide + Dimethylbenzimidazole <=> Nicotinate + N1-(5-Phospho-alpha-D-ribosyl)-5,6-dimethylbenzimidazole + H+ (R04148, EC 2.4.2.21). Catalysed by nicotinate-nucleotide--dimethylbenzimidazole phosphoribosyltransferase: TepRe1_1084.
7. N1-(5-Phospho-alpha-D-ribosyl)-5,6-dimethylbenzimidazole <=> alpha-Ribazole. N1-(5-Phospho-alpha-D-ribosyl)-5,6-dimethylbenzimidazole + H2O <=> alpha-Ribazole + Orthophosphate (R04594, EC 3.1.3.73). Catalysed by alpha-ribazole phosphatase: TepRe1_1006.
8. Adenosine-GDP-cobinamide + alpha-Ribazole <=> Cobamide coenzyme. Cobamide coenzyme + GMP <=> Adenosine-GDP-cobinamide + alpha-Ribazole (R05223, EC 2.7.8.26). Catalysed by adenosylcobinamide-GDP ribazoletransferase: TepRe1_1005.

Reaction sequence 5
1. Oxaloacetate <=> Phosphoenolpyruvate. ATP + Oxaloacetate <=> ADP + Phosphoenolpyruvate + CO2 (R00341, EC 4.1.1.49). Catalysed by phosphoenolpyruvate carboxykinase (ATP): TepRe1_0170.
2. Phosphoenolpyruvate <=> 2-Phospho-D-glycerate. Reaction R00658 (TepRe1_1972), as in step 9 of reaction sequence 3.
3. 2-Phospho-D-glycerate <=> 3-Phospho-D-glycerate. Reaction R01518 (TepRe1_1973), as in step 8 of reaction sequence 3.
4. 3-Phospho-D-glycerate <=> 3-Phospho-D-glyceroyl phosphate. Reaction R01512 (TepRe1_1975), as in step 7 of reaction sequence 3.
5. 3-Phospho-D-glyceroyl phosphate <=> D-Glyceraldehyde 3-phosphate. Reaction R01061 (TepRe1_1977), as in step 6 of reaction sequence 3.
6. D-Glyceraldehyde 3-phosphate <=> Glycerone phosphate. Reaction R01015 (TepRe1_1974), as in step 5 of reaction sequence 3.
7. Glycerone phosphate + D-Glyceraldehyde 3-phosphate <=> D-Fructose 1,6-bisphosphate. Reaction R01068 (TepRe1_1706, TepRe1_0269, TepRe1_1682, TepRe1_2144, TepRe1_2542), as in step 4 of reaction sequence 3.
8. D-Fructose 1,6-bisphosphate <=> D-Fructose 6-phosphate. D-Fructose 1,6-bisphosphate + H2O <=> D-Fructose 6-phosphate + Orthophosphate (R00762, EC 3.1.3.11). Catalysed by fructose 1,6-bisphosphate aldolase/phosphatase: TepRe1_1706.

Reaction sequence 6
1. Chorismate <=> Anthranilate. Chorismate + Ammonia <=> Anthranilate + Pyruvate + H2O (R00985, EC 4.1.3.27). Catalysed by anthranilate synthase component I: TepRe1_1628; anthranilate synthase component II: TepRe1_1627. Alternatively: Chorismate + L-Glutamine <=> Anthranilate + Pyruvate + L-Glutamate (R00986, EC 4.1.3.27). Catalysed by anthranilate synthase component I: TepRe1_1628; anthranilate synthase component II: TepRe1_1627.
2. Anthranilate <=> N-(5-Phospho-D-ribosyl)anthranilate. N-(5-Phospho-D-ribosyl)anthranilate + Diphosphate <=> Anthranilate + 5-Phospho-alpha-D-ribose 1-diphosphate (R01073, EC 2.4.2.18). Catalysed by anthranilate phosphoribosyltransferase: TepRe1_1626.
3. N-(5-Phospho-D-ribosyl)anthranilate <=> 1-(2-Carboxyphenylamino)-1-deoxy-D-ribulose 5-phosphate (R03509, EC 5.3.1.24). Catalysed by phosphoribosylanthranilate isomerase: TepRe1_1624.
4. 1-(2-Carboxyphenylamino)-1-deoxy-D-ribulose 5-phosphate <=> Indoleglycerol phosphate. 1-(2-Carboxyphenylamino)-1-deoxy-D-ribulose 5-phosphate <=> Indoleglycerol phosphate + CO2 + H2O (R03508, EC 4.1.1.48). Catalysed by indole-3-glycerol phosphate synthase: TepRe1_1625.
5. Indoleglycerol phosphate <=> L-Tryptophan. L-Serine + Indoleglycerol phosphate <=> L-Tryptophan + D-Glyceraldehyde 3-phosphate + H2O (R02722, EC 4.2.1.20). Catalysed by tryptophan synthase alpha chain: TepRe1_1621; tryptophan synthase beta chain: TepRe1_1622; tryptophan synthase beta chain: TepRe1_0148.

Reaction sequence 7
1. D-Fructose 6-phosphate + D-Glyceraldehyde 3-phosphate <=> D-Erythrose 4-phosphate + D-Xylulose 5-phosphate (R01067, EC 2.2.1.1). Catalysed by transketolase: TepRe1_1669, TepRe1_1670, TepRe1_1954, TepRe1_1955, TepRe1_2091, TepRe1_2092.
2. D-Erythrose 4-phosphate + D-Fructose 6-phosphate <=> Sedoheptulose 7-phosphate + D-Glyceraldehyde 3-phosphate. Sedoheptulose 7-phosphate + D-Glyceraldehyde 3-phosphate <=> D-Erythrose 4-phosphate + D-Fructose 6-phosphate (R08575, EC 2.2.1.2). Catalysed by transaldolase: TepRe1_0987.
3. Sedoheptulose 7-phosphate + D-Glyceraldehyde 3-phosphate <=> D-Ribose 5-phosphate + D-Xylulose 5-phosphate (R01641, EC 2.2.1.1). Catalysed by transketolase: TepRe1_1669, TepRe1_1670, TepRe1_1954, TepRe1_1955, TepRe1_2091, TepRe1_2092.
4. D-Xylulose 5-phosphate <=> D-Ribulose 5-phosphate. D-Ribulose 5-phosphate <=> D-Xylulose 5-phosphate (R01529, EC 5.1.3.1). Catalysed by ribulose-phosphate 3-epimerase: TepRe1_1461.
5. D-Ribulose 5-phosphate <=> D-Ribose 5-phosphate. D-Ribose 5-phosphate <=> D-Ribulose 5-phosphate (R01056, EC 5.3.1.6). Catalysed by ribose 5-phosphate isomerase B: TepRe1_2112, TepRe1_2218.

Reaction sequence 8
1. Pantothenate <=> D-4'-Phosphopantothenate. ATP + Pantothenate <=> ADP + D-4'-Phosphopantothenate (R03018, EC 2.7.1.33). Catalysed by type III pantothenate kinase: TepRe1_2131.
2. D-4'-Phosphopantothenate <=> (R)-4'-Phosphopantothenoyl-L-cysteine. CTP + D-4'-Phosphopantothenate + L-Cysteine <=> CMP + Diphosphate + (R)-4'-Phosphopantothenoyl-L-cysteine (R04231, EC 6.3.2.5). Catalysed by phosphopantothenoylcysteine decarboxylase / phosphopantothenate---cysteine ligase: TepRe1_1470.
3. (R)-4'-Phosphopantothenoyl-L-cysteine <=> Pantetheine 4'-phosphate. (R)-4'-Phosphopantothenoyl-L-cysteine <=> Pantetheine 4'-phosphate + CO2 (R03269, EC 4.1.1.36). Catalysed by phosphopantothenoylcysteine decarboxylase / phosphopantothenate---cysteine ligase: TepRe1_1470.
4. Pantetheine 4'-phosphate <=> Dephospho-CoA. ATP + Pantetheine 4'-phosphate <=> Diphosphate + Dephospho-CoA (R03035, EC 2.7.7.3). Catalysed by pantetheine-phosphate adenylyltransferase: TepRe1_1453.
5. Dephospho-CoA <=> CoA. ATP + Dephospho-CoA <=> ADP + CoA (R00130, EC 2.7.1.24). Catalysed by dephospho-CoA kinase: TepRe1_1611.

Reaction sequence 9 (genes listed for only part of it)
1. L-Aspartate <=> 4-Phospho-L-aspartate. ATP + L-Aspartate <=> ADP + 4-Phospho-L-aspartate (R00480, EC 2.7.2.4). Catalysed by aspartate kinase: TepRe1_1983.
2. 4-Phospho-L-aspartate <=> L-Aspartate 4-semialdehyde. L-Aspartate 4-semialdehyde + Orthophosphate + NADP+ <=> 4-Phospho-L-aspartate + NADPH + H+ (R02291, EC 1.2.1.11). Catalysed by aspartate-semialdehyde dehydrogenase: TepRe1_1984.
3. L-Aspartate 4-semialdehyde <=> (2S,4S)-4-Hydroxy-2,3,4,5-tetrahydrodipicolinate. Reaction R10147.
4. (2S,4S)-4-Hydroxy-2,3,4,5-tetrahydrodipicolinate <=> 2,3,4,5-Tetrahydrodipicolinate. 2,3,4,5-Tetrahydrodipicolinate + NAD+ + H2O <=> (2S,4S)-4-Hydroxy-2,3,4,5-tetrahydrodipicolinate + NADH + H+ (R04198, EC 1.17.1.8). Catalysed by 4-hydroxy-tetrahydrodipicolinate reductase: TepRe1_1082. Alternatively: 2,3,4,5-Tetrahydrodipicolinate + NADP+ + H2O <=> (2S,4S)-4-Hydroxy-2,3,4,5-tetrahydrodipicolinate + NADPH + H+ (R04199, EC 1.17.1.8). Catalysed by 4-hydroxy-tetrahydrodipicolinate reductase: TepRe1_1082.
5. 2,3,4,5-Tetrahydrodipicolinate <=> L-2-Amino-6-oxoheptanedioate. L-2-Amino-6-oxoheptanedioate <=> 2,3,4,5-Tetrahydrodipicolinate + H2O (R04336). Non-enzymatic.
6. L-2-Amino-6-oxoheptanedioate <=> meso-2,6-Diaminoheptanedioate. Reaction R02755.
7. meso-2,6-Diaminoheptanedioate <=> L-Lysine. Reaction R00451.

Reaction sequence 10
1. L-Arginine <=> Agmatine. L-Arginine <=> Agmatine + CO2 (R00566, EC 4.1.1.19). Catalysed by arginine decarboxylase: TepRe1_0009, TepRe1_2482.
2. Agmatine <=> Putrescine. Agmatine + H2O <=> Putrescine + Urea (R01157, EC 3.5.3.11). Catalysed by agmatinase: TepRe1_1348.
3. New starting compound: S-Adenosyl-L-methionine <=> S-Adenosylmethioninamine. S-Adenosyl-L-methionine + H+ <=> S-Adenosylmethioninamine + CO2 (R00178, EC 4.1.1.50). Catalysed by S-adenosylmethionine decarboxylase: TepRe1_1340.
4. S-Adenosylmethioninamine + Putrescine <=> Spermidine. S-Adenosylmethioninamine + Putrescine <=> 5'-Methylthioadenosine + Spermidine (R01920, EC 2.5.1.16). Catalysed by spermidine synthase: TepRe1_1349, TepRe1_2555.

Reaction sequence 11 (genes listed for only part of it)
1. L-Histidine <=> Urocanate. L-Histidine <=> Urocanate + Ammonia (R01168, EC 4.3.1.3). Catalysed by histidine ammonia-lyase: TepRe1_0772.
2. Urocanate <=> 4-Imidazolone-5-propanoate. 4-Imidazolone-5-propanoate <=> Urocanate + H2O (R02914, EC 4.2.1.49). Catalysed by urocanate hydratase: TepRe1_0774.
3. 4-Imidazolone-5-propanoate <=> N-Formimino-L-glutamate. 4-Imidazolone-5-propanoate + H2O <=> N-Formimino-L-glutamate (R02288, EC 3.5.2.7). Catalysed by imidazolonepropionase: TepRe1_0776.
4. N-Formimino-L-glutamate <=> N-Formyl-L-glutamate. Reaction R02286.
5. N-Formyl-L-glutamate <=> L-Glutamate. Reaction R00525.
- Alternative to steps 4-5: N-Formimino-L-glutamate <=> L-Glutamate. 5-Formiminotetrahydrofolate + L-Glutamate <=> Tetrahydrofolate + N-Formimino-L-glutamate (R02287, EC 2.1.2.5). Catalysed by glutamate formiminotransferase / 5-formyltetrahydrofolate cyclo-ligase: TepRe1_0775.

Reaction sequence 12
1. Glycine + Lipoylprotein <=> [Protein]-S8-aminomethyldihydrolipoyllysine + CO2 (R03425, EC 1.4.4.2). Catalysed by glycine cleavage system P protein (glycine dehydrogenase) subunit 1: TepRe1_0347; glycine cleavage system P protein (glycine dehydrogenase) subunit 2: TepRe1_0348.
2. [Protein]-S8-aminomethyldihydrolipoyllysine + Tetrahydrofolate <=> Dihydrolipoylprotein + 5,10-Methylenetetrahydrofolate + Ammonia (R04125, EC 2.1.2.10). Catalysed by glycine cleavage system T protein (aminomethyltransferase): TepRe1_0345.
3. Dihydrolipoylprotein <=> Lipoylprotein. Dihydrolipoylprotein + NAD+ <=> Lipoylprotein + NADH + H+ (R03815, EC 1.8.1.4). Catalysed by dihydrolipoyl dehydrogenase: TepRe1_0308, TepRe1_0556, TepRe1_0645.
4. From the substrate of step 2: Glycine + Tetrahydrofolate <=> Ammonia + 5,10-Methylenetetrahydrofolate. Glycine + Tetrahydrofolate + NAD+ <=> 5,10-Methylenetetrahydrofolate + Ammonia + CO2 + NADH + H+ (R01221, EC 1.4.1.27). Catalysed by glycine cleavage system P protein (glycine dehydrogenase) subunit 1: TepRe1_0347; glycine cleavage system P protein (glycine dehydrogenase) subunit 2: TepRe1_0348; dihydrolipoyl dehydrogenase: TepRe1_0308, TepRe1_0556, TepRe1_0645; glycine cleavage system T protein (aminomethyltransferase): TepRe1_0345; glycine cleavage system H protein: TepRe1_0309, TepRe1_0346, TepRe1_0562.

Reaction sequence 13
1. 3-Methyl-2-oxobutanoic acid + Acetyl-CoA <=> alpha-Isopropylmalate. alpha-Isopropylmalate + CoA <=> Acetyl-CoA + 3-Methyl-2-oxobutanoic acid + H2O (R01213, EC 2.3.3.13). Catalysed by 2-isopropylmalate synthase: TepRe1_1940.
2. alpha-Isopropylmalate => (2R,3S)-3-Isopropylmalate. alpha-Isopropylmalate <=> 2-Isopropylmaleate + H2O (R03968, EC 4.2.1.33). Catalysed by 3-isopropylmalate/(R)-2-methylmalate dehydratase large subunit: TepRe1_0400, TepRe1_1939, TepRe1_2294; 3-isopropylmalate/(R)-2-methylmalate dehydratase small subunit: TepRe1_0401, TepRe1_1938, TepRe1_2293. Then: (2R,3S)-3-Isopropylmalate <=> 2-Isopropylmaleate + H2O (R04001, EC 4.2.1.33). Catalysed by 3-isopropylmalate/(R)-2-methylmalate dehydratase large subunit: TepRe1_0400, TepRe1_1939, TepRe1_2294; 3-isopropylmalate/(R)-2-methylmalate dehydratase small subunit: TepRe1_0401, TepRe1_1938, TepRe1_2293.
3. (2R,3S)-3-Isopropylmalate <=> 4-Methyl-2-oxopentanoate. (2R,3S)-3-Isopropylmalate + NAD+ <=> (2S)-2-Isopropyl-3-oxosuccinate + NADH + H+ (R04426, EC 1.1.1.85). Catalysed by 3-isopropylmalate dehydrogenase: TepRe1_1937. Then: 4-Methyl-2-oxopentanoate + CO2 <=> (2S)-2-Isopropyl-3-oxosuccinate (R01652). Non-enzymatic.

Reaction sequence 14 (genes listed for only part of it)
1. Pyruvate + Thiamin diphosphate => 2-(alpha-Hydroxyethyl)thiamine diphosphate. Pyruvate + Thiamin diphosphate <=> 2-(alpha-Hydroxyethyl)thiamine diphosphate + CO2 (R00014, EC 2.2.1.6). Catalysed by acetolactate synthase I/II/III large subunit: TepRe1_1936, TepRe1_1943; acetolactate synthase I/III small subunit: TepRe1_1942, TepRe1_2521.
2. 2-(alpha-Hydroxyethyl)thiamine diphosphate + Enzyme N6-(lipoyl)lysine => [Dihydrolipoyllysine-residue acetyltransferase] S-acetyldihydrolipoyllysine + Thiamin diphosphate. Reaction R03270.
3. [Dihydrolipoyllysine-residue acetyltransferase] S-acetyldihydrolipoyllysine => Acetyl-CoA + Enzyme N6-(dihydrolipoyl)lysine. Acetyl-CoA + Enzyme N6-(dihydrolipoyl)lysine <=> CoA + [Dihydrolipoyllysine-residue acetyltransferase] S-acetyldihydrolipoyllysine (R02569, EC 2.3.1.12). Catalysed by pyruvate dehydrogenase E2 component (dihydrolipoyllysine-residue acetyltransferase): TepRe1_0644.
- Alternative to steps 1-3: Pyruvate <=> Acetyl-CoA. Pyruvate + CoA + NAD+ <=> Acetyl-CoA + CO2 + NADH + H+ (R00209, EC 1.2.1.104). Catalysed by dihydrolipoyl dehydrogenase: TepRe1_0308, TepRe1_0556, TepRe1_0645; pyruvate dehydrogenase E2 component (dihydrolipoyllysine-residue acetyltransferase): TepRe1_0644. Alternatively: 2 Reduced ferredoxin + Acetyl-CoA + CO2 + 2 H+ <=> 2 Oxidized ferredoxin + Pyruvate + CoA (R01196, EC 1.2.7.1, 1.2.7.11). Catalysed by pyruvate ferredoxin oxidoreductase alpha subunit: TepRe1_2201; pyruvate ferredoxin oxidoreductase beta subunit: TepRe1_2200; pyruvate ferredoxin oxidoreductase delta subunit: TepRe1_2202; pyruvate ferredoxin oxidoreductase gamma subunit: TepRe1_2203; 2-oxoglutarate/2-oxoacid ferredoxin oxidoreductase subunit alpha: TepRe1_1301; 2-oxoglutarate/2-oxoacid ferredoxin oxidoreductase subunit beta: TepRe1_1302; pyruvate-ferredoxin/flavodoxin oxidoreductase: TepRe1_1988. Alternatively: Pyruvate + CoA + Oxidized flavodoxin <=> Acetyl-CoA + CO2 + Reduced flavodoxin (R10866, EC 1.2.8.1). Catalysed by pyruvate-ferredoxin/flavodoxin oxidoreductase: TepRe1_1988.
4. Enzyme N6-(dihydrolipoyl)lysine <=> Enzyme N6-(lipoyl)lysine. Enzyme N6-(dihydrolipoyl)lysine + NAD+ <=> Enzyme N6-(lipoyl)lysine + NADH + H+ (R07618, EC 1.8.1.4). Catalysed by dihydrolipoyl dehydrogenase: TepRe1_0308, TepRe1_0556, TepRe1_0645.

Reaction sequence 15
1. L-Glutamate <=> L-Glutamyl 5-phosphate. ATP + L-Glutamate <=> ADP + L-Glutamyl 5-phosphate (R00239, EC 2.7.2.11). Catalysed by glutamate 5-kinase: TepRe1_2122.
2. L-Glutamyl 5-phosphate <=> L-Glutamate 5-semialdehyde. L-Glutamate 5-semialdehyde + Orthophosphate + NADP+ <=> L-Glutamyl 5-phosphate + NADPH + H+ (R03313, EC 1.2.1.41). Catalysed by glutamate-5-semialdehyde dehydrogenase: TepRe1_2121.
3. L-Glutamate 5-semialdehyde <=> (S)-1-Pyrroline-5-carboxylate. L-Glutamate 5-semialdehyde <=> (S)-1-Pyrroline-5-carboxylate + H2O (R03314). Non-enzymatic.
4. (S)-1-Pyrroline-5-carboxylate <=> L-Proline. L-Proline + NADP+ <=> (S)-1-Pyrroline-5-carboxylate + NADPH + H+ (R01251, EC 1.5.1.2). Catalysed by pyrroline-5-carboxylate reductase: TepRe1_0033.

Reaction sequence 16
1. D-Mannose <=> D-Mannose 6-phosphate. ATP + D-Mannose <=> ADP + D-Mannose 6-phosphate (R01326, EC 2.7.1.1). Catalysed by hexokinase: TepRe1_1567.
2. D-Mannose 6-phosphate <=> D-Mannose 1-phosphate (R01818, EC 5.4.2.8). Catalysed by phosphomannomutase / phosphoglucomutase: TepRe1_0656.
3. D-Mannose 1-phosphate <=> GDP-mannose. GTP + D-Mannose 1-phosphate <=> Diphosphate + GDP-mannose (R00885, EC 2.7.7.13). Catalysed by mannose-1-phosphate guanylyltransferase: TepRe1_0587.

Reaction sequence 17
1. L-Serine <=> O-Acetyl-L-serine. L-Serine + Acetyl-CoA <=> O-Acetyl-L-serine + CoA (R00586, EC 2.3.1.30). Catalysed by serine O-acetyltransferase: TepRe1_2173.
2. O-Acetyl-L-serine + Hydrogen sulfide <=> L-Cysteine. O-Acetyl-L-serine + Hydrogen sulfide <=> L-Cysteine + Acetate (R00897, EC 2.5.1.47). Catalysed by cysteine synthase: TepRe1_0770.

Reaction sequence 18
1. Acetyl-CoA <=> Acetyl phosphate. Acetyl-CoA + Orthophosphate <=> CoA + Acetyl phosphate (R00230, EC 2.3.1.8). Catalysed by phosphate acetyltransferase: TepRe1_1448.
2. Acetyl phosphate <=> Acetate. ATP + Acetate <=> ADP + Acetyl phosphate (R00315, EC 2.7.2.1). Catalysed by acetate kinase: TepRe1_1447.

Reaction sequence 19 (genes listed for only part of it)
1. Uroporphyrinogen III <=> Precorrin 2. 2 S-Adenosyl-L-methionine + Uroporphyrinogen III <=> 2 S-Adenosyl-L-homocysteine + Precorrin 2 (R03194, EC 2.1.1.107). Catalysed by uroporphyrinogen III methyltransferase / synthase: TepRe1_0463.
2. Precorrin 2 <=> Sirohydrochlorin. Precorrin 2 + NAD+ <=> Sirohydrochlorin + NADH + H+ (R03947, EC 1.3.1.76). Catalysed by precorrin-2 dehydrogenase: TepRe1_0465.
3. Sirohydrochlorin <=> Cobalt-sirohydrochlorin. Sirohydrochlorin + Cobalt ion <=> Cobalt-sirohydrochlorin + 2 H+ (R05807, EC 4.99.1.3). Catalysed by sirohydrochlorin cobaltochelatase: TepRe1_0451.
4. Cobalt-sirohydrochlorin <=> Cobalt-factor III. Cobalt-sirohydrochlorin + S-Adenosyl-L-methionine <=> Cobalt-factor III + S-Adenosyl-L-homocysteine (R05808, EC 2.1.1.151). Catalysed by precorrin-2/cobalt-factor-2 C20-methyltransferase: TepRe1_0456.
5. Cobalt-factor III <=> Cobalt-precorrin 4. S-Adenosyl-L-methionine + Cobalt-factor III + Reduced acceptor <=> S-Adenosyl-L-homocysteine + Cobalt-precorrin 4 + Acceptor (R11580, EC 2.1.1.272). Catalysed by precorrin-3B C17-methyltransferase / cobalt-factor III methyltransferase: TepRe1_0459.
6. Cobalt-precorrin 4 <=> Cobalt-precorrin 5A. Cobalt-precorrin 4 + S-Adenosyl-L-methionine <=> Cobalt-precorrin 5A + S-Adenosyl-L-homocysteine (R05810, EC 2.1.1.271). Catalysed by precorrin-4/cobalt-precorrin-4 C11-methyltransferase: TepRe1_0457.
7. Cobalt-precorrin 5A <=> Cobalt-precorrin 5B. Cobalt-precorrin 5A + H2O <=> Cobalt-precorrin 5B + Acetaldehyde (R07772, EC 3.7.1.12). Catalysed by cobalt-precorrin 5A hydrolase: TepRe1_0458.
8. Cobalt-precorrin 5B <=> Cobalt-precorrin 6. Cobalt-precorrin 5B + S-Adenosyl-L-methionine <=> Cobalt-precorrin 6 + S-Adenosyl-L-homocysteine (R07773, EC 2.1.1.195). Catalysed by cobalt-precorrin-5B (C1)-methyltransferase: TepRe1_0453.
9. Cobalt-precorrin 6 <=> Cobalt-dihydro-precorrin 6. Cobalt-precorrin 6 + NADH + H+ <=> Cobalt-dihydro-precorrin 6 + NAD+ (R05812, EC 1.3.1.106). Catalysed by precorrin-6A/cobalt-precorrin-6A reductase: TepRe1_0460.
10. Cobalt-dihydro-precorrin 6 <=> Cobalt-precorrin 7. Reaction R07774.
11. Cobalt-precorrin 7 <=> Cobalt-precorrin 8. Cobalt-precorrin 7 + S-Adenosyl-L-methionine <=> Cobalt-precorrin 8 + S-Adenosyl-L-homocysteine (R07775, EC 2.1.1.289). Catalysed by cobalt-precorrin-7 (C5)-methyltransferase: TepRe1_0454.
12. Cobalt-precorrin 8 <=> Cobyrinate (R05814, EC 5.4.99.60). Catalysed by precorrin-8X/cobalt-precorrin-8 methylmutase: TepRe1_0452.
13. Cobyrinate <=> Cob(II)yrinate a,c diamide. Cobyrinate + 2 L-Glutamine + 2 ATP + 2 H2O <=> Cob(II)yrinate a,c diamide + 2 L-Glutamate + 2 ADP + 2 Orthophosphate (R05815, EC 6.3.5.11). Catalysed by cobyrinic acid a,c-diamide synthase: TepRe1_0450.

Reaction sequence 20 (genes listed for only part of it)
1. beta-D-Glucose 6-phosphate <=> D-Glucono-1,5-lactone 6-phosphate. Reaction R02736 or R10907.
2. D-Glucono-1,5-lactone 6-phosphate <=> 6-Phospho-D-gluconate. Reaction R02035.

This pathway is Metabolic pathways - Tepidanaerobacter acetatoxydans Re1.
KEGG pathway tep01100
Class: Pathway map
